A KEGG organism pathway
Organism: Vibrio parahaemolyticus BB22OP (Prokaryotes > Bacteria > other Gammaproteobacteria > Vibrio)
The steps and any description are KEGG's general ones. This genome's genes are matched to them by orthology.

Interactions and regulation (reference wiring, genes placed by orthology)
  Key: -> activation, -| inhibition, => induced expression, =| repressed expression, --- binding, -+- dissociation, ..> indirect effect, -/- lost interaction, ... state change.
  VPBB_2359 [luxS] is linked to the complex of VPBB_A1120 [luxQ] + VPBB_A1121 [luxP] via AI-2
  the complex of VPBB_A1120 [luxQ] + VPBB_A1121 [luxP] -> VPBB_1935 [luxU] (phosphorylation)
  VPBB_1935 [luxU] -> VPBB_1379 [luxO]/VPBB_1936 [luxO] (phosphorylation)
  VPBB_1806 [ainS] is linked to VPBB_1807 [luxN] via N-(3-Hydroxybutanoyl)-L-homoserine lactone
  VPBB_1807 [luxN] -> VPBB_1935 [luxU] (phosphorylation)
  VPBB_A0655 [cqsA] is linked to VPBB_A0654 [cqsS] via CAI-1
  VPBB_A0654 [cqsS] -> VPBB_1935 [luxU] (phosphorylation)
  VPBB_2619 [aphA] =| VPBB_2338 [hapR]
  VPBB_1594 [qseC] -> VPBB_1593 [qseB]; VPBB_A1305 [kdpE] (phosphorylation)
  VPBB_2359 [luxS] is linked to R-THMF (relation type not given)
  VPBB_1803 [crp]/VPBB_2647 [crp] => VPBB_2587 [zur]

Genes
  VPBB_2359: S-ribosylhomocysteine lyase [K07173; EC 4.4.1.21]
  VPBB_A1121: Autoinducer 2-binding periplasmic protein LuxP [K10910]
  VPBB_A1120: Autoinducer 2 sensor [K10909; EC 2.7.13.3, 3.1.3.-]
  VPBB_1806: N-(3-hydroxybutanoyl)-L-homoserine lactone synthase LuxM [K13062; EC 2.3.1.184]
  VPBB_1807: Autoinducer 1 sensor kinase [K15850; EC 2.7.13.3, 3.1.3.-]
  VPBB_A0655: 8-amino-7-oxononanoate synthase [K10915; EC 2.3.-.-]
  VPBB_A0654: Sensor histidine kinase CqsS [K10916; EC 2.7.13.3, 3.1.3.-]
  VPBB_1935: Phosphorelay protein LuxU [K10911]
  VPBB_1379: Sigma-54 dependent transcriptional regulator SypG [K10912]
  VPBB_1936: Regulatory protein LuxO [K10912]
  VPBB_2667: RNA-binding protein Hfq [K03666]
  VPBB_2338: Quorum-sensing regulator OpaR [K10913]
  VPBB_2619: Transcriptional regulator, PadR family, AphA [K10917]
  VPBB_1797: Anthranilate synthase, aminase component [K01657; EC 4.1.3.27]
  VPBB_1798: Anthranilate synthase, amidotransferase component [K01658; EC 4.1.3.27]
  VPBB_1476: 2-keto-3-deoxy-D-arabino-heptulosonate-7-phosphate synthase I alpha [K01626; EC 2.5.1.54]
  VPBB_A1085: 2-keto-3-deoxy-D-arabino-heptulosonate-7-phosphate synthase I alpha [K01626; EC 2.5.1.54]
  VPBB_0520: 2-keto-3-deoxy-D-arabino-heptulosonate-7-phosphate synthase I alpha [K01626; EC 2.5.1.54]
  VPBB_1594: Sensor protein basS [K07645; EC 2.7.13.3]
  VPBB_1593: DNA-binding response regulator [K07666]
  VPBB_A1305: DNA-binding response regulator KdpE [K07667]
  VPBB_1607: putative amino acid transporter [K20265]
  VPBB_A0326: Ferric iron ABC transporter iron-binding protein [K02055]
  VPBB_1256: ABC transporter, periplasmic spermidine putrescine-binding protein PotD [K02055]
  VPBB_A0323: Spermidine Putrescine ABC transporter permease component potC [K02053]
  VPBB_1261: Spermidine Putrescine ABC transporter permease component potC [K02053]
  VPBB_A0324: ABC transporter permease protein [K02054]
  VPBB_1260: Spermidine Putrescine ABC transporter permease component PotB [K02054]
  VPBB_A0322: Putrescine transport ATP-binding protein PotA [K02052]
  VPBB_1259: Putrescine transport ATP-binding protein PotA [K02052]
  VPBB_A1049: Branched-chain amino acid ABC transporter amino acid-binding protein [K01999]
  VPBB_A1051: High-affinity branched-chain amino acid transport system permease protein LivH [K01997]
  VPBB_A1050: Branched-chain amino acid transport system permease protein LivM [K01998]
  VPBB_A1053: Branched-chain amino acid transport ATP-binding protein LivG [K01995]
  VPBB_A1048: Branched-chain amino acid transport ATP-binding protein LivF [K01996]
  VPBB_0824: Long-chain-fatty-acid--CoA ligase [K01897; EC 6.2.1.3]
  VPBB_A1052: Long-chain-fatty-acid--CoA ligase [K01897; EC 6.2.1.3]
  VPBB_1804: Long-chain-fatty-acid--CoA ligase [K01897; EC 6.2.1.3]
  VPBB_0359: Long-chain-fatty-acid--CoA ligase [K01897; EC 6.2.1.3]
  VPBB_1803: transcriptional regulator, Crp/Fnr family [K10914]
  VPBB_2647: Cyclic AMP receptor protein [K10914]
  VPBB_2587: Zinc uptake regulation protein ZUR [K09823]
  VPBB_1762: GTP cyclohydrolase II [K01497; EC 3.5.4.25]
  VPBB_A0005: GTP cyclohydrolase II [K01497; EC 3.5.4.25]
  VPBB_0649: Diaminohydroxyphosphoribosylaminopyrimidine deaminase [K11752; EC 3.5.4.26, 1.1.1.193]
  VPBB_1927: Oligopeptide ABC transporter, periplasmic oligopeptide-binding protein OppA [K15580]
  VPBB_A1588: Oligopeptide ABC transporter periplasmic oligopeptide-binding protein OppA [K15580]
  VPBB_1269: Oligopeptide ABC transporter, periplasmic oligopeptide-binding protein OppA [K15580]
  VPBB_1926: Oligopeptide transport system permease protein OppB [K15581]
  VPBB_1268: Oligopeptide transport system permease protein OppB [K15581]
  VPBB_1925: Oligopeptide transport system permease protein OppC [K15582]
  VPBB_1267: Oligopeptide transport system permease protein OppC [K15582]
  VPBB_A1365: ABC transporter ATP-binding protein [K10823]
  VPBB_1924: Oligopeptide transport ATP-binding protein OppD [K15583]
  VPBB_1266: Oligopeptide transport ATP-binding protein OppD [K15583]
  VPBB_1923: Oligopeptide transport ATP-binding protein OppF [K10823]
  VPBB_1265: Oligopeptide transport ATP-binding protein OppF [K10823]
  VPBB_0044: Dipeptide-binding ABC transporter, periplasmic substrate-binding component [K02035]
  VPBB_2305: (GlcNAc)2 ABC transporter, periplasmic substrate-binding protein [K02035]
  VPBB_0045: Peptide ABC transporter, permease component [K02033]
  VPBB_2306: (GlcNAc)2 ABC transporter, permease component 1 [K02033]
  VPBB_0046: Dipeptide transport system permease protein DppC [K02034]
  VPBB_2307: (GlcNAc)2 ABC transporter, permease component 2 [K02034]
  VPBB_0043: Dipeptide transport ATP-binding protein DppD [K02031]
  VPBB_2308: (GlcNAc)2 ABC transporter, ATP-binding component 1 [K02031]
  VPBB_2309: (GlcNAc)2 ABC transporter, ATP-binding component 2 [K02032]
  VPBB_A0003: Oligopeptide transport ATP-binding protein OppF [K02032]
  VPBB_0003: Inner membrane protein translocase component YidC, long form [K03217]
  VPBB_A0209: Alkaline serine protease [K14645; EC 3.4.21.-]
  VPBB_2766: Preprotein translocase subunit SecE [K03073]
  VPBB_2285: Preprotein translocase subunit SecG [K03075]
  VPBB_0290: Preprotein translocase secY subunit [K03076]
  VPBB_0562: Preprotein translocase subunit YajC [K03210]
  VPBB_0447: Protein export cytoplasm protein SecA ATPase RNA helicase [K03070; EC 7.4.2.8]
  VPBB_2794: Signal recognition particle receptor protein FtsY (alpha subunit) [K03110]
  VPBB_2682: Protein export cytoplasm chaperone protein (SecB, maintains protein to be exported in unfolded state) [K03071]
  VPBB_2356: Signal recognition particle, subunit Ffh SRP54 [K03106; EC 3.6.5.4]

Name of this pathway: Quorum sensing - Vibrio parahaemolyticus BB22OP
KEGG pathway vpb02024
Class: Cellular Processes > Cellular community - prokaryotes
